A KEGG organism pathway
Organism: Marinobacter sp. RI1 (Prokaryotes > Bacteria > other Gammaproteobacteria > Marinobacter)
Genes are placed on KEGG's reference pathway by orthology. The organism may not use every step.
Only part of this genome's gene assignments is listed here.

Reactions
Phenol => 4-Hydroxybenzoate. 4-Hydroxybenzoate <=> Phenol + CO2 (R01238, EC 4.1.1.61). Catalysed by flavin prenyltransferase: ubiX (MspRI1_31990).
Benzamide => Benzoate. Benzamide + H2O <=> Benzoate + Ammonia (R05590, EC 3.5.1.4). Catalysed by amidase: MspRI1_05370.

Name of this pathway: Aminobenzoate degradation - Marinobacter sp. RI1
KEGG pathway mrx00627
Class: Metabolism > Xenobiotics biodegradation and metabolism
